Path2Models BMID000000142701: Biosynthesis of type II polyketide products
Organism: Listeria monocytogenes SLCC2376
1 reaction and 1 gene.
The model assigns no subsystems; reactions are grouped by the KEGG pathway of their KEGG reaction, so a group may be only a fragment of its pathway. Arrows are two-way because the pipeline did not curate directions.

reaction | equation | compartment | EC | gene rule | PMID
MNXR55427_i: FMNH2:NAD+ oxidoreductase | 2 H(+) + NADH(2-) + flavin mononucleotide ⇌ FMNH2 + NAD(+) | intracellular | 1.5.1.-, 1.5.1.29, 1.5.1.39, 1.5.1.41, 1.5.1.42 | LMOSLCC2376_2246 | -